A KEGG organism pathway
Organism: Salmonella enterica subsp. enterica serovar Paratyphi A ATCC9150 (Prokaryotes > Bacteria > Enterobacteria > Salmonella)
Genes are placed on KEGG's reference pathway by orthology. The organism may not use every step.

Reactions
* 4-Maleylacetoacetate <=> 4-Fumarylacetoacetate (R03181, EC 5.2.1.2). Catalysed by maleylacetoacetate isomerase: SPA0675.
* Phenylacetaldehyde => Phenylacetic acid. Phenylacetaldehyde + NAD+ + H2O <=> Phenylacetic acid + NADH + H+ (R02536, EC 1.2.1.39). Catalysed by phenylacetaldehyde dehydrogenase: SPA2997.

Compounds on the reference map, across all species
Fumarate; Acetoacetate; (S)-Lactate; Acrylic acid; Homogentisate; 2-Hydroxy-2,4-pentadienoate; Phenylacetaldehyde; Lactoyl-CoA; Propenoyl-CoA; 4-Maleylacetoacetate; 4-Fumarylacetoacetate; Acrylamide; Acrylonitrile; 2-Phenylacetamide; 3-Hydroxyphenylacetate; 2-Hydroxyphenylacetate; Styrene; Styrene-cis-2,3-dihydrodiol; 3-Vinylcatechol; Phenylacetic acid; 2-Hydroxy-6-oxoocta-2,4,7-trienoate; Phenylacetonitrile; (Z)-Phenylacetaldehyde oxime; (S)-2-Phenyloxirane

The pathway described above: Styrene degradation - Salmonella enterica subsp. enterica serovar Paratyphi A ATCC9150
KEGG pathway spt00643
Class: Metabolism > Xenobiotics biodegradation and metabolism

Related pathways
* Citrate cycle (TCA cycle); Phenylalanine metabolism; Benzoate degradation; Pyruvate metabolism; Propanoate metabolism
